De Novo Triacylglycerol Biosynthesis TG(i-19:0/21:0/21:0) (SMP0039626, PW040530)

Organism: Homo sapiens
Category: Metabolite Pathway / Metabolic

Description:
A triglyceride (TG, triacylglycerol, TAG, or triacylglyceride) is an ester derived from glycerol and three fatty acids. Triglycerides are the main constituents of body fat in humans and other animals, as well as vegetable fat. They are also present in the blood to enable the bidirectional transference of adipose fat and blood glucose from the liver, and are a major component of human skin oils. (Wikipedia) De novo biosynthesis of triglycerides is also known as the phosphatidic acid pathway, and it is mainly associated with the liver and adipose tissue. All membrane-localized enzymes are coloured dark green in the image. First, dihydroxyacetone phosphate (or glycerone phosphate) from glycolysis is used by the cytosolic enzyme glycerol-3-phosphate dehydrogenase [NAD(+)] to synthesize sn-glycerol 3-phosphate. Second, the mitochondrial outer membrane enzyme glycerol-3-phosphate acyltransferase esterifies an acyl-group to the sn-1 position of sn-glycerol 3-phosphate to form 1-acyl-sn-glycerol 3-phosphate (lysophosphatidic acid or LPA). The next three steps are localized to the endoplasmic reticulum membrane. The enzyme 1-acyl-sn-glycerol-3-phosphate acyltransferase converts LPA into phosphatidic acid (1,2-diacyl-sn-glycerol 3-phosphate) by esterifying an acyl-group to the sn-2 position of the glycerol backbone. Next, magnesium-dependent phosphatidate phosphatase catalyzes the conversion of phosphatidic acid into diacylglycerol. Last, the enzyme diacylglycerol O-acyltransferase synthesizes triacylglycerol from diacylglycerol and a fatty acyl-CoA.

Reactions and transport:
1. NADH + Dihydroxyacetone phosphate + Hydrogen Ion => NAD + Glycerol 3-phosphate; catalysed by Glycerol-3-phosphate dehydrogenase [NAD(+)], cytoplasmic (GPD1)
2. Isononadecanoyl-CoA + Glycerol 3-phosphate => Coenzyme A + LPA(i-19:0/0:0); catalysed by Glycerol-3-phosphate acyltransferase 1, mitochondrial (GPAM)
3. Heneicosanoyl-CoA + LPA(i-19:0/0:0) => Coenzyme A + PA(i-19:0/21:0); catalysed by 1-acyl-sn-glycerol-3-phosphate acyltransferase alpha (AGPAT1)
4. Water + PA(i-19:0/21:0) => DG(i-19:0/21:0/0:0) + Phosphate; catalysed by Phosphatidate phosphatase LPIN1 (LPIN1)
5. Heneicosanoyl-CoA + DG(i-19:0/21:0/0:0) => Coenzyme A + TG(i-19:0/21:0/21:0); catalysed by Diacylglycerol O-acyltransferase 1 (DGAT1)

Linked pathways:
Glycolysis via Dihydroxyacetone phosphate

Proteins:
Glycerol-3-phosphate acyltransferase 1, mitochondrial (GPAM, Q9HCL2); Glycerol-3-phosphate dehydrogenase [NAD(+)], cytoplasmic (GPD1, P21695); 1-acyl-sn-glycerol-3-phosphate acyltransferase alpha (AGPAT1, Q99943); Diacylglycerol O-acyltransferase 1 (DGAT1, O75907); Phosphatidate phosphatase LPIN1 (LPIN1, Q14693)

Metabolites:
Coenzyme A; DG(i-19:0/21:0/0:0); Dihydroxyacetone phosphate; Glycerol 3-phosphate; Heneicosanoyl-CoA; Hydrogen Ion; Isononadecanoyl-CoA; LPA(i-19:0/0:0); NAD; NADH; PA(i-19:0/21:0); Phosphate; TG(i-19:0/21:0/21:0); Water

References:
PMID 18238778, PMID 21873652, PMID 16214399, PMID 8944226, PMID 24549054, PMID 7772607, PMID 14702039, PMID 17974005